One subsystem of Generated by homology with MetaCyc database (JunGeng/Microbiota-D3), a genome-scale metabolic model of Phocaeicola dorei DSM 17855: 3 reactions and 5 genes.

1. propionyl-CoA carboxylase;propionyl CoA carboxylase, EC 6.4.1.3
   ATP + hydrogencarbonate + propanoyl-CoA ⇌ ADP + (S)-methylmalonyl-CoA + H+ + phosphate  (system)
   Genes: GKD17_RS06425 or WP_007839301.1

2. methylmalonyl-CoA epimerase;DL-methylmalonyl-CoA racemase;methylmalonyl CoA epimerase, EC 5.1.99.1
   (R)-methylmalonyl-CoA ⇌ (S)-methylmalonyl-CoA  (system)
   Genes: mce

3. methylmalonyl-CoA mutase, EC 5.4.99.2
   (R)-methylmalonyl-CoA ⇌ succinyl-CoA  (system)
   Genes: scpA or mutA

Genes: GKD17_RS06425, WP_007839301.1, scpA, mutA, mce

Subsystem: propanoyl CoA degradation I